B. burgdorferi B31 (pjgwynne/iBB151), a genome-scale metabolic model of an organism or community that the file does not name: subsystems with one or two reactions
The model file names no subsystems; reactions are grouped by the subsystem or pathway that their identifiers have in BiGG, VMH, KEGG or MetaCyc, so a group may be only a fragment of its pathway.

D-Alanine metabolism
- L-alanine <-> D-alanine in the cytosol. alanine racemase (EC 5.1.1.1), encoded by BB_0160.
- ATP + 2 D-alanine -> ADP + D-alanyl-D-alanine + H+ + phosphate in the cytosol. D-alanine-D-alanine ligase;D-alaninemdashD-alanine ligase;D-alanine--D-alanine ligase;D-alanine:D-alanine ligase (EC 6.3.2.4), encoded by BB_0200.

Arginine and proline metabolism
- H2O + L-arginine <-> ammonium + L-citrulline in the cytosol. arginine deiminase (EC 3.5.3.6), encoded by BB_0841.
- carbamoyl phosphate + L-ornithine <-> H+ + L-citrulline + phosphate in the cytosol. L-ornithine carbamoyltransferase;ornithine carbamoyltransferase, catabolic (EC 2.1.3.3), encoded by BB_0842.

Glycine, serine and threonine metabolism
- L-serine <-> D-serine in the cytosol. serine racemase (EC 5.1.1.18), encoded by BB_0160.
- L-serine + 5,6,7,8-Tetrahydrofolate <-> glycine + H2O + METHYLENE-THF-GLU-N in the cytosol. serine hydroxymethyltransferase;5,10-methylenetetrahydrofolate:glycine hydroxymethyltransferase (EC 2.1.2.1), encoded by BB_0601.

Vitamin B6 metabolism
- H2O + pyridoxal 5'-phosphate -> phosphate + pyridoxal in the cytosol. pyridoxal 5'-phosphate phosphatase;pyridoxal phosphatase;pyridoxal phosphate phosphatase (EC 3.1.3.74), encoded by BB_0421.
- ATP + pyridoxal -> ADP + H+ + pyridoxal 5'-phosphate in the cytosol. pyridoxal kinase (EC 2.7.1.35), encoded by BB_0768.

superoxide radicals degradation
- 2 H+ + 2 superoxide -> hydrogen peroxide + oxygen in the cytosol. superoxide dismutase (EC 1.15.1.1), encoded by BB_0153.

Starch and sucrose metabolism
- phosphate + trehalose -> alpha-D-glucose 6-phosphate + beta-D-glucose 6-phosphate in the cytosol. 1,4-alpha-D-Glucan:orthophosphate alpha-D-glucosyltransferase (EC 2.4.1.1), encoded by BB_0166.
- UDP-alpha or beta-D-glucose <-> UDP-alpha-D-galactose in the cytosol. UDP-glucuronate 4-epimerase;UDP-D-glucuronic acid 4-epimerase (EC 5.1.3.6), encoded by BB_0444.

Nitrogen metabolism
- ammonium + 2 H2O + 3 NAD+ <-> 5 H+ + 3 NADH + nitrite in the cytosol. ammonia:NAD+ oxidoreductase (EC 1.7.1.4, 1.7.1.15), encoded by BB_0728.

Selenocompound metabolism
- 3 H2O + Hydrogen selenide + 3 NADP+ -> 5 H+ + 3 NADPH + Selenite in the cytosol. hydrogen selenide:NADP+ oxidoreductase (EC 1.8.1.9), encoded by BB_0515.

Phosphonate and phosphinate metabolism
- alpha-D-Ribose 1,2-cyclic phosphate 5-phosphate + H2O <-> 5-phospho-alpha-D-ribose 1-diphosphate + H+ in the cytosol. 5-phospho-alpha-D-ribose 1,2-cyclic phosphate 2-phosphohydrolase (alpha-D-ribose 1,5-bisphosphate-forming) (EC 3.1.4.55), encoded by BB_0533.

N6-L-threonylcarbamoyladenosine37-modified tRNA biosynthesis
- ATP + hydrogencarbonate + L-threonine <-> (L-threonylcarbamoyl)adenylate + diphosphate + H2O in the cytosol. threonylcarbamoyl-AMP synthase (EC 2.7.7.87), encoded by BB_0734 or BB_T06 or BB_U11. PMID 23072323.

pyruvate fermentation to acetate and lactate I
- coenzyme A + NAD+ + pyruvate <-> acetyl-CoA + CO2 + NADH in the cytosol. pyruvate:NAD+ 2-oxidoreductase (CoA-acetylating); (EC 1.2.1.104), encoded by BB_0728. this gene was given a lot of reactions by the HMM. This seems most reasonable, and closest to the genbank annotation of a CoA-disulfide reductase, but kegg doesn't call it.

Porphyrin and chlorophyll metabolism
- ATP + L-glutamate + a generic covering all uncharged tRNAs -> AMP + diphosphate + Charged-GLT-tRNAs in the cytosol. glutamyl-tRNAGlu synthetase (EC 6.1.1.17), encoded by BB_0372.

Pentose and glucuronate interconversions
- beta-D-glucose-1-phosphate + H+ + UTP <-> diphosphate + UDP-alpha or beta-D-glucose in the cytosol. UTP-glucose-1-phosphate uridylyltransferase;UTP--glucose-1-phosphate uridylyltransferase;UDP-glucose pyrophosphorylase;UTPmdashglucose-1-phosphate uridylyltransferase;UTP:glucose-1-phosphate uridylyltransferase;UDP-galactose/glucose pyrophosphorylase;UDP-D-glucose pyrophosphorylase (EC 2.7.7.64), encoded by BB_0207.
- alpha-D-Glucose 1-phosphate + H+ + UTP <-> diphosphate + UDP-alpha or beta-D-glucose in the cytosol. UTP-glucose-1-phosphate uridylyltransferase;UTP--glucose-1-phosphate uridylyltransferase;UDP-glucose pyrophosphorylase;UTPmdashglucose-1-phosphate uridylyltransferase;UTP:glucose-1-phosphate uridylyltransferase;UDP-galactose/glucose pyrophosphorylase;UDP-D-glucose pyrophosphorylase (EC 2.7.7.64), encoded by BB_0207.

Taurine and hypotaurine metabolism
- acetate + ATP <-> acetyl phosphate + ADP in the cytosol. acetate kinase (EC 2.7.2.1), encoded by BB_0622.
- acetyl-CoA + phosphate <-> acetyl phosphate + coenzyme A in the cytosol. phosphate acetyltransferase;phosphotransacetylase (EC 2.3.1.8), encoded by BB_0589.

Propanoate metabolism
- glycerone phosphate -> methylglyoxal + phosphate in the cytosol. methylglyoxal synthase (EC 4.2.3.3), encoded by BB_0364.
- H+ + methylglyoxal + NADH -> acetol + NAD+ in the cytosol. methylglyoxal reductase (EC 1.1.1.21), encoded by BB_0528. this doesn't feel like the right prediction, but it's the only one that came out.

Glyoxylate and dicarboxylate metabolism
- 2-phosphoglycolate + H2O -> glycolate + phosphate in the cytosol. phosphoglycolate phosphatase;2-phosphoglycerate phosphatase (EC 3.1.3.18), encoded by BB_0676.

Inositol phosphate metabolism
- H2O + myo-inositol-P -> myo-inositol + phosphate in the cytosol. inositol-1-phosphate monophosphatase;myo-inositol 1-phosphate monophosphatase;inositol-1(or 4)-monophosphatase;myo-inositol-1-phosphate monophosphatase;inositol-phosphate phosphatase (EC 3.1.3.25), encoded by BB_0524. no role for inositol anywhere else, so this feels unlikely.

Fatty acid biosynthesis
- ATP + coenzyme A + palmitate -> palmitoyl-CoA + AMP + diphosphate in the cytosol. palmitate:CoA ligase (AMP-forming);palmitate-CoA ligase (EC 6.2.1.3), encoded by BB_0137.

Fatty Acid Degradation
- ACP + ATP + palmitate -> palmitoyl-ACP + AMP + diphosphate in the cytosol. palmitate [acyl-carrier-protein] ligase (EC 6.2.1.20), encoded by BB_0593.
- 2 acetyl-CoA <-> acetoacetyl-CoA + coenzyme A in the cytosol. acetyl-CoA C-acetyltransferase;acetoacetyl-CoA thiolase;acetyl-CoA acetyltransferase;acetoacetyl-CoA beta-ketothiolase (EC 2.3.1.9), encoded by BB_0685.

Lysine biosynthesis
- ATP + L-ornithine + UDP-N-acetyl-alpha-D-muramoyl-L-alanyl-D-glutamate -> ADP + phosphate + UDP-N-acetyl-alpha-D-muramoyl-L-alanyl-gamma-D-glutamyl-L-ornithine in the cytosol. UDP-N-acetylmuramoyl-L-alanyl-D-glutamate-ornithine-ligase (EC 6.3.2.13), encoded by BB_0201. From Beck et al 1990 and Yanagihara et al 1984, ornithine is the only crosslinking diamino acid.

Pyruvate metabolism
- acetyl phosphate + H2O <-> acetate + H+ + phosphate in the cytosol. Acetyl phosphate phosphohydrolase (EC 3.6.1.7), encoded by BB_B01.

Synthesis and degradation of ketone bodies
- acetoacetyl-CoA + acetyl-CoA + H2O <-> (S)-3-hydroxy-3-methylglutaryl-CoA + coenzyme A + H+ in the cytosol. hydroxymethylglutaryl CoA synthase;hydroxymethylglutaryl-CoA synthase;hydroxymethyl glutaryl-CoA synthase (EC 2.3.3.10), encoded by BB_0683.

trichome monoterpenes biosynthesis
- dimethylallyl diphosphate + isopentenyl diphosphate -> diphosphate + neryl diphosphate in the cytosol. neryl diphosphate synthase (EC 2.5.1.28), encoded by BB_0120.